Peptide metabolism in Lactobacillus lindneri TMW 1 2007
Subsystem of AGORA2 Lactobacillus lindneri TMW 1 2007, a genome-scale metabolic model of Lactobacillus lindneri TMW 1 2007, version 2.01. It holds 18 reactions and 1 gene.
Reactions are grouped by the subsystem they have in other AGORA2 strains.

1. Hydrolysis of L-alanyl-L-aspartate, EC 3.4.11.23
   L-alanyl-L-aspartate + H2O <-> L-alanine + L-aspartate  (cytoplasm)
   Genes: BGL34_RS03855

2. Hydrolysis of L-alanyl-L-glutamine, EC 3.4.11.23
   L-alanyl-L-glutamine + H2O <-> L-alanine + L-glutamine  (cytoplasm)
   Genes: BGL34_RS03855

3. Hydrolysis of L-alanyl-L-glutamate, EC 3.4.11.23
   L-alanyl-L-glutamate + H2O <-> L-alanine + L-glutamate  (cytoplasm)
   Genes: BGL34_RS03855

4. Hydrolysis of L-alanylglycine, EC 3.4.11.23
   L-alanylglycine + H2O <-> L-alanine + Glycine  (cytoplasm)
   Genes: BGL34_RS03855

5. Hydrolysis of L-alanyl-L-histidine, EC 3.4.11.23
   L-alanyl-L-histidine + H2O <-> L-alanine + L-histidine  (cytoplasm)
   Genes: BGL34_RS03855

6. Hydrolysis of L-alanyl-L-leucine, EC 3.4.11.23
   L-alanyl-L-leucine + H2O <-> L-alanine + L-leucine  (cytoplasm)
   Genes: BGL34_RS03855

7. Hydrolysis of L-alanyl-L-threonine, EC 3.4.11.23
   L-alanyl-L-threonine + H2O <-> L-alanine + L-threonine  (cytoplasm)
   Genes: BGL34_RS03855

8. Hydrolysis of L-methionyl-L-alanine, EC 3.4.11.23
   H2O + L-methionyl-L-alanine <-> L-alanine + L-methionine  (cytoplasm)
   Genes: BGL34_RS03855

9. Hydrolysis of Glycyl-L-methionine, EC 3.4.11.23
   Glycyl-L-methionine + H2O <-> Glycine + L-methionine  (cytoplasm)
   Genes: BGL34_RS03855

10. Hydrolysis of Glycyl-L-asparagine, EC 3.4.11.23
   Glycyl-L-asparagine + H2O <-> L-asparagine + Glycine  (cytoplasm)
   Genes: BGL34_RS03855

11. Hydrolysis of Glycyl-L-aspartate, EC 3.4.11.23
   Glycyl-L-aspartate + H2O <-> L-aspartate + Glycine  (cytoplasm)
   Genes: BGL34_RS03855

12. Hydrolysis of Glycyl-L-glutamine, EC 3.4.11.23
   Glycyl-L-glutamine + H2O <-> L-glutamine + Glycine  (cytoplasm)
   Genes: BGL34_RS03855

13. Hydrolysis of Glycyl-L-glutamate, EC 3.4.11.23
   Glycyl-L-glutamate + H2O <-> L-glutamate + Glycine  (cytoplasm)
   Genes: BGL34_RS03855

14. Hydrolysis of Glycylleucine, EC 3.4.11.2
   Glycylleucine + H2O <-> Glycine + L-leucine  (cytoplasm)
   Genes: BGL34_RS03855

15. Hydrolysis of Glycylphenylalanine, EC 3.4.11.2
   Glycylphenylalanine + H2O <-> Glycine + L-phenylalanine  (cytoplasm)
   Genes: BGL34_RS03855

16. Hydrolysis of Prolylglycine, EC 3.4.13.18
   Glycylproline + H2O <-> Glycine + L-proline  (cytoplasm)
   Genes: BGL34_RS03855

17. Hydrolysis of Glycyl-L-tyrosine, EC 3.4.11.23
   Glycyl-L-tyrosine + H2O <-> Glycine + L-tyrosine  (cytoplasm)
   Genes: BGL34_RS03855

18. Gly-Cys aminopeptidase
   Gly-Cys + H2O -> L-cysteine + Glycine  (cytoplasm)
   Genes: BGL34_RS03855